One subsystem of AGORA2 Lachnoanaerobaculum saburreum DNF00896, a genome-scale metabolic model of Lachnoanaerobaculum saburreum DNF00896, version 2.01: 5 reactions and 8 genes.
Reactions are grouped by the subsystem they have in other AGORA2 strains.

reaction | equation | compartment | EC | gene rule | PMID
glutamate racemase | D-Glutamate <-> L-glutamate | cytoplasm | 5.1.1.3 | HMPREF1866_RS11770 | -
Glutamine Synthetase | ATP + L-glutamate + Ammonium -> ADP + L-glutamine + H+ + phosphate | cytoplasm | 6.3.1.2 | HMPREF1866_RS03945 or HMPREF1866_RS04630 | -
glutaminase | L-glutamine + H2O -> L-glutamate + Ammonium | cytoplasm | 1.4.1.13, 1.4.7.1, 3.5.1.2, 3.5.1.38, 4.3.3.6, 6.3.4.2, 6.3.5.2, 6.3.5.4, 6.3.5.5 | HMPREF1866_RS02625 | -
glutamate dehydrogenase (NADP) | L-glutamate + H2O + NADP+ <-> 2-Oxoglutarate + H+ + NADPH + Ammonium | cytoplasm | 1.4.1.4 | HMPREF1866_RS13385 | -
L-Glutamate:NADP+ oxidoreductase (transaminating) | 2 L-glutamate + NADP+ <-> 2-Oxoglutarate + L-glutamine + H+ + NADPH | cytoplasm | 1.4.1.13 | HMPREF1866_RS08815 and (HMPREF1866_RS09840 or HMPREF1866_RS01405) | -

Subsystem: Glutamate metabolism